EMBL GEMs Paenibacillus antibioticophila GD11: Transport
Organism: Paenibacillus antibioticophila GD11
101 reactions and 128 genes.
The model file names no subsystems; reactions are grouped by the subsystem or pathway that their identifiers have in BiGG, VMH, KEGG or MetaCyc, so a group may be only a fragment of its pathway.

1. 2  hydroxymethyl phenol transport inout via proton symport
   H+ [extracellular space] + 2 Hydroxymethyl phenol [extracellular space] ⇌ H+ [cytosol] + 2 Hydroxymethyl phenol [cytosol]

2. 2 Phosphoglycolate transport inout via proton symport
   H+ [extracellular space] + 2-Phosphoglycolate [extracellular space] ⇌ 2-Phosphoglycolate [cytosol] + H+ [cytosol]

3. 3  AMP transport inout via proton symport
   3'-AMP [extracellular space] + H+ [extracellular space] ⇌ H+ [cytosol] + 3'-AMP [cytosol]

4. 3  CMP transport in via proton symport
   3'-cmp [extracellular space] + H+ [extracellular space] ⇌ H+ [cytosol] + 3'-cmp [cytosol]

5. Guanosine 3  phsophate transport inout via proton symport
   3'-GMP [extracellular space] + H+ [extracellular space] ⇌ H+ [cytosol] + 3'-GMP [cytosol]

6. 3  UMP transport in via proton symport
   3'-UMP [extracellular space] + H+ [extracellular space] ⇌ H+ [cytosol] + 3'-UMP [cytosol]

7. 5 Methylthio D ribose transport inout via proton symport
   5-Methylthio-D-ribose [extracellular space] + H+ [extracellular space] ⇌ 5-Methylthio-D-ribose [cytosol] + H+ [cytosol]

8. 4 aminobenzoate extracellular to cytosol
   4-Aminobenzoate [extracellular space] ⇌ 4-Aminobenzoate [cytosol]

9. N-Acetyl-D-glucosamine transport via PEP:Pyr PTS
   Phosphoenolpyruvate [cytosol] + N-Acetyl-D-glucosamine [extracellular space] → N-Acetyl-D-glucosamine 6-phosphate [cytosol] + Pyruvate [cytosol]
   Genes: (WP_044478471.1 and WP_044479211.1 and WP_044480680.1) or (WP_044478471.1 and WP_044480607.1 and WP_044480608.1)

10. L-arabinose transport via ABC system, EC 3.6.3.17
   ATP [cytosol] + H2O [cytosol] + L-Arabinose [extracellular space] → ADP [cytosol] + L-Arabinose [cytosol] + H+ [cytosol] + Phosphate [cytosol]
   Genes: WP_044482355.1 or (WP_044479441.1 and WP_044479442.1 and WP_044479443.1)

11. Arbutin transport via PEPPyr PTS
   Phosphoenolpyruvate [cytosol] + Arbutin [extracellular space] → Arbutin 6-phosphate [cytosol] + Pyruvate [cytosol]
   Genes: WP_044477925.1 and WP_044480607.1 and WP_044480608.1

12. Calcium efflux  via ABC system, EC 3.6.3, 3.6.3.8
   ATP [cytosol] + Calcium [cytosol] + H2O [cytosol] → ADP [cytosol] + H+ [cytosol] + Phosphate [cytosol] + Calcium [extracellular space]
   Genes: WP_044479185.1

13. Calcium transport inout via proton antiporter
   Calcium [cytosol] + H+ [extracellular space] ⇌ H+ [cytosol] + Calcium [extracellular space]
   Genes: WP_044479197.1

14. Cadmium transport out via ABC system, EC 3.6.3.46
   ATP [cytosol] + Cadmium [cytosol] + H2O [cytosol] → ADP [cytosol] + H+ [cytosol] + Phosphate [cytosol] + Cadmium [extracellular space]
   Genes: WP_044478631.1 or WP_044480300.1 or WP_044482265.1

15. Cellobiose transport via PEP:Pyr PTS
   Phosphoenolpyruvate [cytosol] + Cellobiose [extracellular space] → Pyruvate [periplasm] + 6pgg c [cytosol]
   Genes: WP_044477914.1

16. Choline sulfate transport in via ABC system
   ATP [cytosol] + H2O [cytosol] + Choline sulfate [extracellular space] → ADP [cytosol] + H+ [cytosol] + Phosphate [cytosol] + Choline sulfate [cytosol]

17. Citrulline reversible transport via proton symport
   H+ [extracellular space] + L-Citrulline [extracellular space] ⇌ L-Citrulline [cytosol] + H+ [cytosol]

18. Chromate transport out via proton antiport
   H+ [extracellular space] + Chromate [cytosol] → H+ [cytosol] + Chromate [extracellular space]
   Genes: WP_044477949.1

19. Copper export via ATPase, EC 3.6.3.4
   ATP [cytosol] + Cu2+ [cytosol] + H2O [cytosol] → ADP [cytosol] + H+ [cytosol] + Phosphate [cytosol] + Cu2+ [extracellular space]
   Genes: WP_044480299.1 or WP_044480300.1 or WP_044480328.1 or WP_081671678.1

20. D-alanine transport via proton symport
   D-Alanine [extracellular space] + H+ [extracellular space] ⇌ D-Alanine [cytosol] + H+ [cytosol]
   Genes: WP_044481399.1

21. Dodecanoate transport via proton symport
   Dodecanoate (n-C12:0) [periplasm] + H+ [periplasm] → Dodecanoate (n-C12:0) [cytosol] + H+ [cytosol]

22. Dextrin transport in via proton symport
   H+ [extracellular space] + Dextrin [extracellular space] → H+ [cytosol] + Dextrin [cytosol]

23. Dipeptide transport via ABC system  cgly
   ATP [cytosol] + H2O [cytosol] + Cys-Gly [extracellular space] → ADP [cytosol] + Cys-Gly [cytosol] + H+ [cytosol] + Phosphate [cytosol]
   Genes: WP_044479291.1 and WP_044479292.1 and WP_044479293.1 and WP_044479294.1

24. D-serine transport via proton symport
   H+ [extracellular space] + D-Serine [extracellular space] ⇌ H+ [cytosol] + D-Serine [cytosol]
   Genes: WP_044481399.1

25. Iron (II) transport via ABC system
   ATP [cytosol] + H2O [cytosol] + Fe2+ [extracellular space] → ADP [cytosol] + Fe2+ [cytosol] + H+ [cytosol] + Phosphate [cytosol]
   Genes: WP_044479742.1 or WP_044481090.1 or (WP_044477448.1 and WP_081671721.1) or (WP_044477459.1 and WP_044477460.1 and WP_081671783.1)

26. Iron (III) transport via ABC system, EC 3.6.3.30
   ATP [cytosol] + H2O [cytosol] + Fe3+ [extracellular space] → ADP [cytosol] + Fe3+ [cytosol] + H+ [cytosol] + Phosphate [cytosol]
   Genes: WP_044477448.1 and WP_081671721.1

27. Iron  III  dicitrate transport via ABC system
   ATP [cytosol] + H2O [cytosol] + 2 Citrate [extracellular space] + Fe3+ [extracellular space] → ADP [cytosol] + 2 Citrate [cytosol] + Fe3+ [cytosol] + H+ [cytosol] + Phosphate [cytosol]
   Genes: WP_044479838.1 and WP_044480539.1 and WP_044480540.1

28. Folate transport via proton simport
   H+ [extracellular space] + Folate [extracellular space] ⇌ H+ [cytosol] + Folate [cytosol]

29. Formate transport in via proton symport
   Formate [extracellular space] + H+ [extracellular space] → Formate [cytosol] + H+ [cytosol]
   Genes: WP_044481131.1

30. D-fructose transport via PEP:Pyr PTS
   Phosphoenolpyruvate [cytosol] + D-Fructose [extracellular space] → D-Fructose 1-phosphate [cytosol] + Pyruvate [cytosol]
   Genes: WP_044477747.1 or (WP_044477747.1 and WP_044480607.1 and WP_044480608.1)

31. Fumarate reversible transport via symport
   Fumarate [extracellular space] + H+ [extracellular space] ⇌ Fumarate [cytosol] + H+ [cytosol]
   Genes: WP_044479977.1

32. D-galactose transport via ABC system, EC 3.6.3.17
   ATP [cytosol] + H2O [cytosol] + D-Galactose [extracellular space] → ADP [cytosol] + D-Galactose [cytosol] + H+ [cytosol] + Phosphate [cytosol]
   Genes: WP_044478846.1

33. D-galactonate transport via proton symport, reversible
   D-Galactonate [extracellular space] + H+ [extracellular space] ⇌ D-Galactonate [cytosol] + H+ [cytosol]

34. D-glucosamine transport via PEP:Pyr PTS
   Phosphoenolpyruvate [cytosol] + D-Glucosamine [extracellular space] → D-Glucosamine 6-phosphate [cytosol] + Pyruvate [cytosol]
   Genes: WP_044478471.1 and WP_044480607.1 and WP_044480608.1

35. D-glucose transport via ABC system, EC 3.6.3.17
   ATP [cytosol] + H2O [cytosol] + D-Glucose [extracellular space] → ADP [cytosol] + D-Glucose [cytosol] + H+ [cytosol] + Phosphate [cytosol]
   Genes: WP_044479706.1 and WP_049894941.1 and WP_081671602.1

36. D gluconate transport via proton symport
   H+ [extracellular space] + D Gluconate [extracellular space] → H+ [cytosol] + D Gluconate [cytosol]

37. L-glutamate transport via ABC system, EC 3.6.3.21
   ATP [cytosol] + H2O [cytosol] + L-Glutamate [extracellular space] → ADP [cytosol] + L-Glutamate [cytosol] + H+ [cytosol] + Phosphate [cytosol]
   Genes: WP_044478713.1 and WP_044478714.1

38. L glutamate transport via proton symport  reversible
   L-Glutamate [extracellular space] + H+ [extracellular space] ⇌ L-Glutamate [cytosol] + H+ [cytosol]
   Genes: WP_044479977.1

39. Glucan transport via ATP transporter
   ATP [cytosol] + H2O [cytosol] + Beta-1,3/1,4-glucan (Barley, n=6, Glc beta1->3,4 Glc) [extracellular space] → ADP [cytosol] + H+ [cytosol] + Phosphate [cytosol] + Beta-1,3/1,4-glucan (Barley, n=6, Glc beta1->3,4 Glc) [cytosol]

40. Glucan transport via ATP transporter
   ATP [cytosol] + H2O [cytosol] + Beta-1,3/1,4-glucan (Barley, n=4, Glc beta1->3,4 Glc) [extracellular space] → ADP [cytosol] + H+ [cytosol] + Phosphate [cytosol] + Beta-1,3/1,4-glucan (Barley, n=4, Glc beta1->3,4 Glc) [cytosol]

41. Na+/glutamate symport
   L-Glutamate [extracellular space] + Sodium [extracellular space] → L-Glutamate [cytosol] + Sodium [cytosol]
   Genes: WP_044479977.1 or WP_044480348.1

42. Glycine betaine transport via proton symport, reversible
   Glycine betaine [extracellular space] + H+ [extracellular space] ⇌ Glycine betaine [cytosol] + H+ [cytosol]

43. Sn-Glycerol 3-phosphate transport via ABC system, EC 3.6.3.20
   ATP [cytosol] + H2O [cytosol] + Glycerol 3-phosphate [extracellular space] → ADP [cytosol] + Glycerol 3-phosphate [cytosol] + H+ [cytosol] + Phosphate [cytosol]
   Genes: (WP_044479544.1 and WP_044481377.1 and WP_049894924.1) or (WP_044477154.1 and WP_044479652.1 and WP_044480357.1 and WP_044480784.1)

44. Glycogen transport in
   Glycogen [extracellular space] → Glycogen [cytosol]

45. Hexadecanoate transport via proton symport
   H+ [periplasm] + Hexadecanoate (n-C16:0) [periplasm] → H+ [cytosol] + Hexadecanoate (n-C16:0) [cytosol]
   Genes: WP_044480227.1

46. L histidine reversible transport via proton symport
   H+ [extracellular space] + L-Histidine [extracellular space] ⇌ H+ [cytosol] + L-Histidine [cytosol]
   Genes: WP_044482281.1

47. Hydroquinone transport inout via proton symport
   H+ [extracellular space] + Hydroquinone [extracellular space] ⇌ H+ [cytosol] + Hydroquinone [cytosol]

48. Indoleacetaldehyde transport  extracellular
   Indole 3 acetaldehyde [cytosol] ⇌ Indole 3 acetaldehyde [extracellular space]

49. Inositol transport in via proton symport
   H+ [extracellular space] + Myo-Inositol [extracellular space] ⇌ H+ [cytosol] + Myo-Inositol [cytosol]

50. Lactose transport via PEP:Pyr PTS
   Phosphoenolpyruvate [cytosol] + Lactose [extracellular space] → Pyruvate [cytosol] + Lactose-6-phosphate [cytosol]

51. Lactose transport via ABC system (import)
   ATP [cytosol] + H2O [cytosol] + Lactose [extracellular space] → ADP [cytosol] + H+ [cytosol] + Lactose [cytosol] + Phosphate [cytosol]
   Genes: (WP_044479000.1 and WP_044480587.1 and WP_044481976.1) or (WP_044481851.1 and WP_044481856.1 and WP_044482151.1)

52. L-leucine transport in via sodium symport
   L-Leucine [periplasm] + Sodium [periplasm] ⇌ L-Leucine [cytosol] + Sodium [cytosol]

53. Laminoribiose transport via ABC-transporter
   ATP [cytosol] + H2O [cytosol] + Laminaribiose [extracellular space] → ADP [cytosol] + H+ [cytosol] + Phosphate [cytosol] + Laminaribiose [cytosol]

54. L lysine transport out via proton antiport reversible
   L-Lysine [cytosol] + H+ [extracellular space] → H+ [cytosol] + L-Lysine [extracellular space]
   Genes: WP_044482279.1 or WP_044482339.1

55. L malate reversible transport via proton symport
   H+ [extracellular space] + L-Malate [extracellular space] ⇌ H+ [cytosol] + L-Malate [cytosol]
   Genes: WP_044479977.1

56. Maltose transport via ABC system, EC 3.6.3.19
   ATP [cytosol] + H2O [cytosol] + Maltose [extracellular space] → ADP [cytosol] + H+ [cytosol] + Maltose [cytosol] + Phosphate [cytosol]
   Genes: (WP_044477153.1 and WP_044479500.1 and WP_081671724.1) or (WP_044477154.1 and WP_044479653.1 and WP_044480355.1) or (WP_044479066.1 and WP_044479067.1 and WP_044479593.1) or (WP_044479706.1 and WP_049894941.1 and WP_081671602.1) or (WP_044477154.1 and WP_044479652.1 and WP_044480357.1 and WP_044480784.1)

57. MALTHPabc
   ATP [cytosol] + H2O [cytosol] + Maltoheptaose [extracellular space] → ADP [cytosol] + H+ [cytosol] + Maltoheptaose [cytosol] + Phosphate [cytosol]
   Genes: WP_044479706.1 and WP_049894941.1 and WP_081671602.1

58. Mannotetraose transport via ABC transporter
   ATP [cytosol] + H2O [cytosol] + Mannotetraose [extracellular space] → ADP [cytosol] + H+ [cytosol] + Phosphate [cytosol] + Mannotetraose [cytosol]

59. L-methionine transport via ABC system
   ATP [cytosol] + H2O [cytosol] + L-Methionine [extracellular space] → ADP [cytosol] + H+ [cytosol] + L-Methionine [cytosol] + Phosphate [cytosol]
   Genes: (WP_044481905.1 and WP_044481906.1 and WP_044481987.1) or (WP_044481906.1 and WP_044481907.1 and WP_044481984.1)

60. L methionine S oxide transport via ABC system
   ATP [cytosol] + H2O [cytosol] + L Methionine S oxide [extracellular space] → ADP [cytosol] + H+ [cytosol] + Phosphate [cytosol] + L Methionine S oxide [cytosol]
   Genes: WP_044481906.1 and WP_044481907.1 and WP_044481984.1

61. Magnesium transport in/out via permease (no H+)
   Magnesium [extracellular space] → Magnesium [cytosol]
   Genes: WP_044477204.1 or WP_044477623.1 or WP_049895221.1

62. Manganese transport via ABC system, EC 3.6.3.35
   ATP [cytosol] + H2O [cytosol] + Mn2+ [extracellular space] → ADP [cytosol] + H+ [cytosol] + Mn2+ [cytosol] + Phosphate [cytosol]
   Genes: (WP_044479139.1 and WP_044479140.1) or (WP_044481912.1 and WP_044481913.1 and WP_044481914.1 and WP_081671840.1)

63. Mannitol transport via PEP:Pyr PTS
   Phosphoenolpyruvate [cytosol] + D-Mannitol [extracellular space] → D-Mannitol 1-phosphate [cytosol] + Pyruvate [cytosol]
   Genes: (WP_044479211.1 and WP_044479639.1 and WP_044480680.1) or (WP_044479639.1 and WP_044480607.1 and WP_044480608.1)

64. Molybdate transport via ABC system, EC 3.6.3.29
   ATP [cytosol] + H2O [cytosol] + Molybdate [extracellular space] → ADP [cytosol] + H+ [cytosol] + Molybdate [cytosol] + Phosphate [cytosol]
   Genes: WP_044481462.1 and WP_044481463.1 and WP_044481465.1

65. Methanesulfonate transport via ABC system
   ATP [cytosol] + H2O [cytosol] + Methanesulfonate [extracellular space] → ADP [cytosol] + H+ [cytosol] + Methanesulfonate [cytosol] + Phosphate [cytosol]
   Genes: WP_044477223.1 and WP_044478106.1 and WP_044480699.1

66. Ammonia ireversible transport (periplasm)
   H+ [periplasm] + Ammonium [periplasm] → H+ [cytosol] + Ammonium [cytosol]
   Genes: WP_044477822.1

67. Nickel transport via ABC system, EC 3.6.3.24
   ATP [cytosol] + H2O [cytosol] + Nickel [extracellular space] → ADP [cytosol] + H+ [cytosol] + Nickel [cytosol] + Phosphate [cytosol]
   Genes: WP_044477138.1 and WP_044477139.1 and WP_081671594.1 and WP_081671715.1 and WP_081671716.1

68. O-antigen unit (O5) translocase
   H+ [periplasm] + Undecaprenyl diphosphate galactose-rhamnose-mannose-abequose-acetyl [cytosol] → H+ [cytosol] + Undecaprenyl diphosphate galactose-rhamnose-mannose-abequose-acetyl [periplasm]

69. O-antigen unit (O5) translocase
   Undecaprenyl diphosphate galactose-rhamnose-mannose-abequose-acetyl [periplasm] → Undecaprenyl diphosphate galactose-rhamnose-mannose-abequose-acetyl [extracellular space]

70. Octadecenoate transport via proton symport
   H+ [periplasm] + Octadecenoate (n-C18:1) [periplasm] → H+ [cytosol] + Octadecenoate (n-C18:1) [cytosol]

71. L phenylalanine reversible transport via proton symport
   H+ [extracellular space] + L-Phenylalanine [extracellular space] ⇌ H+ [cytosol] + L-Phenylalanine [cytosol]
   Genes: WP_044482281.1

72. Phosphate transport via ABC system, EC 3.6.3.27
   ATP [cytosol] + H2O [cytosol] + Phosphate [extracellular space] → ADP [cytosol] + H+ [cytosol] + 2 Phosphate [cytosol]
   Genes: WP_044477730.1 or (WP_044477738.1 and WP_044477739.1 and WP_044477740.1 and WP_044477741.1)

73. Phosphate transport in/out via three Na+ symporter
   3 Sodium [extracellular space] + Phosphate [extracellular space] → 3 Sodium [cytosol] + Phosphate [cytosol]
   Genes: WP_081671742.1

74. Putrescine transport via ABC system, EC 3.6.3.31
   ATP [cytosol] + H2O [cytosol] + Putrescine [extracellular space] → ADP [cytosol] + H+ [cytosol] + Phosphate [cytosol] + Putrescine [cytosol]
   Genes: WP_044480672.1 and WP_044480674.1 and WP_044480675.1 and WP_044480677.1

75. Agmatine/putrescine antiporter (periplasm)
   Putrescine [cytosol] + Agmatine [periplasm] ⇌ Agmatine [cytosol] + Putrescine [periplasm]
   Genes: WP_044482281.1

76. Raffinose transport in via proton symport
   H+ [extracellular space] + Raffinose [extracellular space] → H+ [cytosol] + Raffinose [cytosol]

77. D-ribose transport via ABC system, EC 3.6.3.17
   ATP [cytosol] + H2O [cytosol] + D-Ribose [extracellular space] → ADP [cytosol] + H+ [cytosol] + Phosphate [cytosol] + D-Ribose [cytosol]
   Genes: (WP_044479706.1 and WP_049894941.1 and WP_081671602.1) or (WP_044482295.1 and WP_044482296.1 and WP_044482297.1 and WP_044482298.1)

78. Salicin transport via PEP:Pyr PTS
   Phosphoenolpyruvate [cytosol] + Salicin [extracellular space] → Pyruvate [cytosol] + Salicin 6-phosphate [cytosol]
   Genes: WP_044477925.1 and WP_044480607.1 and WP_044480608.1

79. L serine reversible transport via proton symport
   H+ [extracellular space] + L-Serine [extracellular space] ⇌ H+ [cytosol] + L-Serine [cytosol]
   Genes: WP_044481399.1

80. Sulfate transport in via proton symport
   H+ [extracellular space] + Sulfate [extracellular space] → H+ [cytosol] + Sulfate [cytosol]
   Genes: WP_044477134.1

81. Spermidine transport via ABC system, EC 3.6.3.31
   ATP [cytosol] + H2O [cytosol] + Spermidine [extracellular space] → ADP [cytosol] + H+ [cytosol] + Phosphate [cytosol] + Spermidine [cytosol]
   Genes: WP_044480672.1 and WP_044480674.1 and WP_044480675.1 and WP_044480677.1

82. Sulfur diffusion
   Sulfur [extracellular space] ⇌ Sulfur [cytosol]
   Genes: none (spontaneous)

83. Sucrose transport via PEP:Pyr PTS
   Phosphoenolpyruvate [cytosol] + Sucrose [extracellular space] → Pyruvate [cytosol] + Sucrose 6-phosphate [cytosol]

84. Taurine transport via ABC system, EC 3.6.3.36
   ATP [cytosol] + H2O [cytosol] + Taurine [extracellular space] → ADP [cytosol] + H+ [cytosol] + Phosphate [cytosol] + Taurine [cytosol]
   Genes: WP_044477223.1 and WP_044478106.1 and WP_044480699.1

85. Thymine transport inout via proton symport
   H+ [extracellular space] + Thymine [extracellular space] ⇌ H+ [cytosol] + Thymine [cytosol]

86. Trehalose  transport via ABC system
   ATP [cytosol] + H2O [cytosol] + Trehalose [extracellular space] → ADP [cytosol] + H+ [cytosol] + Phosphate [cytosol] + Trehalose [cytosol]
   Genes: WP_044479706.1 and WP_049894941.1 and WP_081671602.1

87. L tryptophan reversible transport via proton symport
   H+ [extracellular space] + L-Tryptophan [extracellular space] ⇌ H+ [cytosol] + L-Tryptophan [cytosol]
   Genes: WP_044482281.1

88. Tetradecanoate transport via proton symport
   H+ [periplasm] + Tetradecanoate (n-C14:0) [periplasm] → H+ [cytosol] + Tetradecanoate (n-C14:0) [cytosol]

89. L tyrosine reversible transport via proton symport
   H+ [extracellular space] + L-Tyrosine [extracellular space] ⇌ H+ [cytosol] + L-Tyrosine [cytosol]
   Genes: WP_044482281.1

90. Uracil transport in via proton symport
   H+ [extracellular space] + Uracil [extracellular space] → H+ [cytosol] + Uracil [cytosol]
   Genes: WP_044479659.1

91. Urate permease
   H+ [extracellular space] + Urate [extracellular space] ⇌ H+ [cytosol] + Urate [cytosol]
   Genes: WP_044480241.1

92. Xanthine transport in via proton symport
   H+ [extracellular space] + Xanthine [extracellular space] → H+ [cytosol] + Xanthine [cytosol]
   Genes: WP_044480241.1 or WP_044480640.1

93. Xylotriose ABC transport
   ATP [cytosol] + H2O [cytosol] + Xylotriose [extracellular space] → ADP [cytosol] + H+ [cytosol] + Phosphate [cytosol] + Xylotriose [cytosol]

94. D-xylose transport via ABC system
   ATP [cytosol] + H2O [cytosol] + D-Xylose [extracellular space] → ADP [cytosol] + H+ [cytosol] + Phosphate [cytosol] + D-Xylose [cytosol]
   Genes: (WP_044479564.1 and WP_044479565.1 and WP_044479567.1) or (WP_044479706.1 and WP_049894941.1 and WP_081671602.1)

95. Oligo-xylan ABC transport
   ATP [cytosol] + H2O [cytosol] + Xylan (4 backbone units, 1 glcur side chain) [extracellular space] → ADP [cytosol] + H+ [cytosol] + Phosphate [cytosol] + Xylan (4 backbone units, 1 glcur side chain) [cytosol]

96. Xylobiose ABC transport
   ATP [cytosol] + H2O [cytosol] + Xylobiose [extracellular space] → ADP [cytosol] + H+ [cytosol] + Phosphate [cytosol] + Xylobiose [cytosol]

97. Zinc transport via ABC system, EC 3.6.3.5
   ATP [cytosol] + H2O [cytosol] + Zinc [extracellular space] → ADP [cytosol] + H+ [cytosol] + Phosphate [cytosol] + Zinc [cytosol]
   Genes: (WP_044479139.1 and WP_044479140.1) or (WP_044478058.1 and WP_044478059.1 and WP_044478060.1)

98. Cobalt transport via ABC system
   ATP [cytosol] + H2O [cytosol] + Co2+ [extracellular space] → ADP [cytosol] + Co2+ [cytosol] + H+ [cytosol] + Phosphate [cytosol]
   Genes: (WP_044481833.1 and WP_049895146.1) or (WP_044480263.1 and WP_044480264.1 and WP_049894975.1)

99. Cobalt (Co+2) transport via diffusion (extracellular to cytoplasm)
   Co2+ [cytosol] ⇌ Co2+ [extracellular space]
   Genes: WP_044477623.1

100. Nitrite transport in via proton symport, reversible
   H+ [extracellular space] + Nitrite [extracellular space] ⇌ H+ [cytosol] + Nitrite [cytosol]
   Genes: WP_044479151.1

101. Nitrite transport out via proton antiport
   Nitrite [cytosol] + H+ [extracellular space] → H+ [cytosol] + Nitrite [extracellular space]
   Genes: WP_044478571.1

Genes: WP_044478471.1, WP_044479211.1, WP_044480680.1, WP_044480607.1, WP_044480608.1, WP_044482281.1, WP_044482355.1, WP_044479441.1, WP_044479442.1, WP_044479443.1, WP_044477925.1, WP_044479185.1, WP_044479197.1, WP_044478631.1, WP_044480300.1, WP_044482265.1, WP_044477914.1, WP_044481833.1, WP_049895146.1, WP_044480263.1, WP_044480264.1, WP_049894975.1, WP_044477623.1, WP_044477949.1, WP_044480299.1, WP_044480328.1, WP_081671678.1, WP_044481399.1, WP_044479291.1, WP_044479292.1, WP_044479293.1, WP_044479294.1, WP_044479742.1, WP_044481090.1, WP_044477448.1, WP_081671721.1, WP_044477459.1, WP_044477460.1, WP_081671783.1, WP_044479838.1, WP_044480539.1, WP_044480540.1, WP_044481131.1, WP_044477747.1, WP_044479977.1, WP_044478846.1, WP_044479706.1, WP_049894941.1, WP_081671602.1, WP_044478713.1, WP_044478714.1, WP_044480348.1, WP_044479544.1, WP_044481377.1, WP_049894924.1, WP_044477154.1, WP_044479652.1, WP_044480357.1, WP_044480784.1, WP_044480227.1, WP_044479000.1, WP_044480587.1, WP_044481976.1, WP_044481851.1, WP_044481856.1, WP_044482151.1, WP_044482279.1, WP_044482339.1, WP_044477153.1, WP_044479500.1, WP_081671724.1, WP_044479653.1, WP_044480355.1, WP_044479066.1, WP_044479067.1, WP_044479593.1, WP_044481905.1, WP_044481906.1, WP_044481987.1, WP_044481907.1, WP_044481984.1, WP_044477204.1, WP_049895221.1, WP_044479139.1, WP_044479140.1, WP_044481912.1, WP_044481913.1, WP_044481914.1, WP_081671840.1, WP_044479639.1, WP_044481462.1, WP_044481463.1, WP_044481465.1, WP_044477223.1, WP_044478106.1, WP_044480699.1, WP_044477822.1, WP_044477138.1, WP_044477139.1, WP_081671594.1, WP_081671715.1, WP_081671716.1, WP_044479151.1, WP_044478571.1, WP_044477730.1, WP_044477738.1, WP_044477739.1, WP_044477740.1, WP_044477741.1, WP_081671742.1, WP_044480672.1, WP_044480674.1, WP_044480675.1, WP_044480677.1, WP_044482295.1, WP_044482296.1, WP_044482297.1, WP_044482298.1, WP_044477134.1, WP_044479659.1, WP_044480241.1, WP_044480640.1, WP_044479564.1, WP_044479565.1, WP_044479567.1, WP_044478058.1, WP_044478059.1, WP_044478060.1